A KEGG organism pathway
Organism: Cobetia sp. D5 (Prokaryotes > Bacteria > other Gammaproteobacteria > Cobetia)
Projected from a reference pathway through KEGG orthologs, so not all of it need apply to this organism.
Only part of this genome's gene assignments is listed here.

[Reactions]
- L-Tyrosine <=> 3-(4-Hydroxyphenyl)pyruvate. L-Tyrosine + 2-Oxoglutarate <=> 3-(4-Hydroxyphenyl)pyruvate + L-Glutamate (R00734, EC 2.6.1.1). Catalysed by aspartate aminotransferase: U0O11_12395.
- Homogentisate => 4-Maleylacetoacetate. Homogentisate + Oxygen <=> 4-Maleylacetoacetate (R02519, EC 1.13.11.5). Catalysed by homogentisate 1,2-dioxygenase: hmgA (U0O11_09685).
- 4-Maleylacetoacetate <=> 4-Fumarylacetoacetate (R03181, EC 5.2.1.2). Catalysed by maleylacetoacetate isomerase: maiA (U0O11_09675).
- 3,4-Dihydroxyphenylethyleneglycol <=> 3,4-Dihydroxymandelaldehyde. 3,4-Dihydroxyphenylethyleneglycol + NAD+ <=> 3,4-Dihydroxymandelaldehyde + NADH + H+ (R04880, EC 1.1.1.1). Catalysed by alcohol dehydrogenase, propanol-preferring: adhP (U0O11_02405).

Name of this pathway: Tyrosine metabolism - Cobetia sp. D5
KEGG pathway cobd00350
Class: Metabolism > Amino acid metabolism
